One subsystem of TBhypo3815_SEED_model (celawson87/reverseEcology), a genome-scale metabolic model of an organism or community that the file does not name: 10 reactions and 12 genes.
The model file names no subsystems; reactions are grouped by the subsystem or pathway that their identifiers have in BiGG, VMH, KEGG or MetaCyc, so a group may be only a fragment of its pathway.

reaction | equation | compartment | EC | gene rule | PMID
L-1-Pyrroline-5-carboxylate:NAD+ oxidoreductase | 2 H2O + NAD + 1-Pyrroline-5-carboxylate <-> H+ + NADH + L-Glutamate | cytosol_0 | 1.5.1.12 | TBhypo3815_CDS_3419 | -
L-Glutamate:ammonia ligase (ADP-forming) | ATP + NH3 + L-Glutamate -> H+ + Phosphate + L-Glutamine + ADP | cytosol_0 | 6.3.1.2 | TBhypo3815_CDS_3816 or TBhypo3815_CDS_2862 | -
L-Glutamine:D-fructose-6-phosphate aminotransferase (hexose | D-fructose-6-phosphate + L-Glutamine <-> L-Glutamate + D-Glucosamine phosphate | cytosol_0 | 2.6.1.16 | TBhypo3815_CDS_4489 | -
L-Aspartate:2-oxoglutarate aminotransferase | L-Aspartate + 2-Oxoglutarate <-> Oxaloacetate + L-Glutamate | cytosol_0 | 2.6.1.1 | TBhypo3815_CDS_4075 | -
L-aspartate:L-glutamine amido-ligase (AMP-forming) | ATP + H2O + L-Aspartate + L-Glutamine -> AMP + L-Asparagine + PPi + L-Glutamate | cytosol_0 | 6.3.5.4 | TBhypo3815_CDS_3377 | -
L-Citrulline:L-aspartate ligase (AMP-forming) | ATP + L-Aspartate + Citrulline <-> AMP + L-Argininosuccinate + PPi | cytosol_0 | 6.3.4.5 | TBhypo3815_CDS_4340 | -
N-(L-Argininosuccinate) arginie-lyase | L-Argininosuccinate <-> Fumarate + L-Arginine | cytosol_0 | 4.3.2.1 | TBhypo3815_CDS_4339 | -
L-Aspartate ammonia-lyase | L-Aspartate <-> NH3 + Fumarate | cytosol_0 | 4.3.1.1 | TBhypo3815_CDS_4675 or TBhypo3815_CDS_1104 | -
L-Alanine:glyoxylate aminotransferase | Glyoxalate + L-Alanine <-> Pyruvate + Glycine | cytosol_0 | 2.6.1.44 | TBhypo3815_CDS_3366 and TBhypo3815_CDS_3366 | -
L-Alanine:NAD+ oxidoreductase (deaminating) | H2O + NAD + L-Alanine <-> H+ + Pyruvate + NH3 + NADH | cytosol_0 | 1.4.1.1 | TBhypo3815_CDS_2915 | -

Subsystem: Alanine, aspartate and glutamate metabolism